One subsystem of Path2Models BMID000000142452, a genome-scale metabolic model of Paenibacillus mucilaginosus K02: 2 reactions and 5 genes.
The model assigns no subsystems; reactions are grouped by the KEGG pathway of their KEGG reaction, so a group may be only a fragment of its pathway. Arrows are two-way because the pipeline did not curate directions.

- H2O + lactosyl-N-acylsphingosine <-> D-galactosyl-N-acylsphingosine + D-galactopyranose in the intracellular. Digalactosylceramide galactohydrolase (EC 3.2.1.22), encoded by B2K_03100 or B2K_09445 or B2K_18925 or B2K_30275.
- 2 H(+) + D-galactosyl-N-acylsphingosine + sulfate <-> galactosylceramide sulfate + H2O in the intracellular. Sulfatide sulfohydrolase (EC 3.1.6.1, 3.1.6.8), encoded by B2K_22760.

Subsystem: Sphingolipid metabolism